ecModel_batch (SysBioChalmers/EnzymeConstrained_humanModels): Porphyrin metabolism
Organism: Homo sapiens
29 reactions and 19 genes.

- 2-amino-3-oxoadipate + H+ => pmet_HMR_4657 in the mitochondria. (arm), encoded by ALAS1 or ALAS2 or CPNE7.
- 0.00030193 prot_P13196 [extracellular] + pmet_HMR_4657 [mitochondria] => 5-aminolevulinate [mitochondria] + CO2 [mitochondria]. (No1), encoded by ALAS1.
- 0.00030193 prot_P22557 [extracellular] + pmet_HMR_4657 [mitochondria] => 5-aminolevulinate [mitochondria] + CO2 [mitochondria]. (No2), encoded by ALAS2.
- 0.00030193 prot_Q9UBL6 [extracellular] + pmet_HMR_4657 [mitochondria] => 5-aminolevulinate [mitochondria] + CO2 [mitochondria]. (No3), encoded by CPNE7.
- 2 5-aminolevulinate [cytosol] + 7.8324e-05 prot_P13716 [extracellular] => H+ [cytosol] + 2 H2O [cytosol] + porphobilinogen [cytosol]. (No1), encoded by ALAD.
- H2O [cytosol] + 4 porphobilinogen [cytosol] + 0.0044444 prot_P08397 [extracellular] => 4 H+ [cytosol] + hydroxymethylbilane [cytosol] + 4 NH3 [cytosol]. (No1), encoded by HMBS.
- hydroxymethylbilane => H2O + uroporphyrinogen I in the cytosol. (reversible), no gene assigned.
- H2O + uroporphyrinogen I => hydroxymethylbilane in the cytosol. HMR 4771, no gene assigned.
- hydroxymethylbilane [cytosol] + 3.1211e-07 prot_P10746 [extracellular] => H2O [cytosol] + uroporphyrinogen III [cytosol]. (No1), encoded by UROS.
- 4 H+ [cytosol] + uroporphyrinogen III [cytosol] + 0.00087627 prot_P06132 [extracellular] => 4 CO2 [cytosol] + coproporphyrinogen III [cytosol]. (No1), encoded by UROD.
- coproporphyrinogen III [cytosol] + 2 H+ [cytosol] + O2 [cytosol] + 0.01634 prot_P36551 [extracellular] => 2 CO2 [cytosol] + 2 H2O [cytosol] + protoporphyrinogen IX [cytosol]. (No1), encoded by CPOX.
- 3 O2 [cytosol] + protoporphyrinogen IX [cytosol] + 0.0055556 prot_P50336 [extracellular] => 3 H2O2 [cytosol] + protoporphyrin [cytosol]. (No1), encoded by PPOX.
- 4 H+ [cytosol] + uroporphyrinogen I [cytosol] + 0.00087627 prot_P06132 [extracellular] => 4 CO2 [cytosol] + coproporphyrinogen I [cytosol]. (No1), encoded by UROD.
- 3 O2 [mitochondria] + protoporphyrinogen IX [mitochondria] + 0.0055556 prot_P50336 [extracellular] => 3 H2O2 [mitochondria] + protoporphyrin [mitochondria]. (No1), encoded by PPOX.
- Fe2+ [mitochondria] + protoporphyrin [mitochondria] + 0.0027778 prot_P22830 [extracellular] => 2 H+ [cytosol] + heme [mitochondria]. (No1), encoded by FECH.
- apocytochrome-C [mitochondria] + heme [mitochondria] + 1.5263e-07 prot_P53701 [extracellular] => cytochrome-C [mitochondria]. (No1), encoded by HCCS.
- biliverdin + H+ + NADH => pmet_HMR_4764 in the cytosol. (arm), encoded by BLVRB or BLVRA.
- pmet_HMR_4764 [cytosol] + 2.9301e-06 prot_P30043 [extracellular] => bilirubin [cytosol] + NAD+ [cytosol]. (No1), encoded by BLVRB.
- pmet_HMR_4764 [cytosol] + 2.9301e-06 prot_P53004 [extracellular] => bilirubin [cytosol] + NAD+ [cytosol]. (No2), encoded by BLVRA.
- biliverdin + H+ + NADPH => pmet_HMR_8634 in the cytosol. (arm), encoded by BLVRB or BLVRA.
- 2.9301e-06 prot_P30043 [extracellular] + pmet_HMR_8634 [cytosol] => bilirubin [cytosol] + NADP+ [cytosol]. (No1), encoded by BLVRB.
- 2.9301e-06 prot_P53004 [extracellular] + pmet_HMR_8634 [cytosol] => bilirubin [cytosol] + NADP+ [cytosol]. (No2), encoded by BLVRA.
- 4 Fe2+ + 4 H+ + O2 => pmet_HMR_3991 in the extracellular. (arm), encoded by CP or HPS3 or FXN or FTH1 or FTMT.
- pmet_HMR_3991 + 0.0022002 prot_P00450 => 4 Fe3+ + 2 H2O in the extracellular. (No1), encoded by CP.
- ascorbate + 2 Fe3+ + 3.9911e-07 prot_Q53TN4 => dehydroascorbic acid + 2 Fe2+ + H+ in the extracellular. (No1), encoded by CYBRD1.
- pmet_HMR_3991 + 0.0022002 prot_Q969F9 => 4 Fe3+ + 2 H2O in the extracellular. (No2), encoded by HPS3.
- pmet_HMR_3991 + 0.0022002 prot_Q16595 => 4 Fe3+ + 2 H2O in the extracellular. (No3), encoded by FXN.
- pmet_HMR_3991 + 0.0022002 prot_P02794 => 4 Fe3+ + 2 H2O in the extracellular. (No4), encoded by FTH1.
- pmet_HMR_3991 + 0.0022002 prot_Q8N4E7 => 4 Fe3+ + 2 H2O in the extracellular. (No5), encoded by FTMT.